Pyrimidine catabolism in Citrobacter freundii ATCC 8090 = MTCC 1658
Subsystem of AGORA 1.03 Citrobacter freundii ATCC 8090 = MTCC 1658, a genome-scale metabolic model of Citrobacter freundii ATCC 8090 = MTCC 1658. It holds 17 reactions and 15 genes.

- cytosine + H2O + H+ → Ammonium + uracil in the cytosol. Cytosine Deaminase (EC 3.5.4.1), encoded by g.23271.CDS.3023.
- 5,6-dihydrouracil + NADP+ ⇌ H+ + NADPH + uracil in the cytosol. Dihydrouracil Dehydrogenase (NADP) (EC 1.3.1.2), encoded by g.23271.CDS.3301.
- phosphate + Uridine ⇌ alpha-D-Ribose 1-phosphate + uracil in the cytosol. Pyrimidine-Nucleoside Phosphorylase (Uracil) (EC 2.4.2.2, 2.4.2.3), encoded by g.23271.CDS.4319.
- dCTP + 2 H2O → dUMP + Ammonium + Diphosphate in the cytosol. dCTP aminohydrolase (dUMP-forming), encoded by g.23271.CDS.3579.
- dUMP + H2O → Deoxyuridine + phosphate in the cytosol. 5-Nucleotidase (dUMP) (EC 3.1.3.5, 3.1.3.89), encoded by ((g.23271.CDS.13 or g.23271.CDS.350 or g.23271.CDS.756 or g.23271.CDS.290 or g.23271.CDS.3108)) or ((g.23271.CDS.3921)).
- 5,6-dihydrouracil + H2O → N-carbamoyl-beta-alaninate + H+ in the cytosol. Dihydropyrimidinase (5, 6-Dihydrouracil) (EC 3.5.2.2), encoded by g.23271.CDS.2394.
- 5,6-dihydrothymine + H2O → 3-Ureidoisobutyrate + H+ in the cytosol. Dihydropyrimidinase (Dihydrothymine) (EC 3.5.2.2), encoded by g.23271.CDS.2394.
- 5,6-dihydrothymine + NADP+ ⇌ H+ + NADPH + Thymine in the cytosol. Dihydrothymin Dehydrogenase (NADP) (EC 1.3.1.2), encoded by g.23271.CDS.3301.
- phosphate + Thymidine ⇌ 2-Deoxy-D-ribose 1-phosphate + Thymine in the cytosol. Thymidine Phosphorylase (EC 2.4.2.2, 2.4.2.4), encoded by g.23271.CDS.1629.
- dUTP + H2O → dUMP + H+ + Diphosphate in the cytosol. DUTP Diphosphatase (EC 3.6.1.-, 3.6.1.23, 3.6.1.9), encoded by ((g.23271.CDS.1556)) or ((g.23271.CDS.1674)).
- 5-Methylcytosine + H2O + H+ → Ammonium + Thymine in the cytosol. 5-Methylcytosine aminohydrolase, encoded by g.23271.CDS.3023.
- H2O + UMP → phosphate + Uridine in the cytosol. 5-Nucleotidase (UMP) (EC 3.1.3.5), encoded by g.23271.CDS.350 or g.23271.CDS.13 or g.23271.CDS.756 or g.23271.CDS.290 or g.23271.CDS.3108.
- dCMP + H2O → Deoxycytidine + phosphate in the cytosol. 5-Nucleotidase (dCMP) (EC 3.1.3.5, 3.1.3.89), encoded by g.23271.CDS.13 or g.23271.CDS.350 or g.23271.CDS.756 or g.23271.CDS.290 or g.23271.CDS.3108.
- Deoxycytidine + H2O + H+ → Deoxyuridine + Ammonium in the cytosol. Deoxycytidine Deaminase (EC 3.5.4.5), encoded by ((g.23271.CDS.3579)) or ((g.23271.CDS.648)).
- CMP + H2O → Cytidine + phosphate in the cytosol. 5-Nucleotidase (CMP) (EC 3.1.3.5, 3.1.3.91), encoded by g.23271.CDS.350 or g.23271.CDS.13 or g.23271.CDS.756 or g.23271.CDS.290 or g.23271.CDS.3108.
- Cytidine + H2O + H+ → Ammonium + Uridine in the cytosol. Cytidine Deaminase (EC 3.5.4.5), encoded by ((g.23271.CDS.3579)) or ((g.23271.CDS.648)).
- dTMP + H2O → phosphate + Thymidine in the cytosol. 5-Nucleotidase (dTMP) (EC 3.1.3.35, 3.1.3.5, 3.1.3.89), encoded by g.23271.CDS.290 or g.23271.CDS.3108 or g.23271.CDS.350 or g.23271.CDS.13 or g.23271.CDS.756.